Transport in Ligilactobacillus salivarius
Subsystem of Lactobacillus salivarius strain NCIMB702343 (Tjmoutinho/Lactobacillus), a genome-scale metabolic model of Ligilactobacillus salivarius. It holds 92 reactions and 61 genes.
The model file names no subsystems; reactions are grouped by the subsystem or pathway that their identifiers have in BiGG, VMH, KEGG or MetaCyc, so a group may be only a fragment of its pathway.

- 2 H+ [cytosol] + H2 [cytosol] + Ubiquinone-8 [cytosol] => 2 H+ [extracellular] + Ubiquinol-8 [cytosol]. hydrogenase (ubiquinone-8: 2 protons) (EC 1.18.99.1), encoded by 1624__SBML_DOT-SBML_DOT__peg_._610.
- H2O [cytosol] + ATP [cytosol] + L-methionine R-oxide [extracellular] => ADP [cytosol] + Phosphate [cytosol] + H+ [cytosol] + L-methionine R-oxide [cytosol]. L-methionine R-oxide transport via ABC system, encoded by (1624__SBML_DOT-SBML_DOT__peg_._1714 or 1624__SBML_DOT-SBML_DOT__peg_._1726) and (1624__SBML_DOT-SBML_DOT__peg_._1716 or 1624__SBML_DOT-SBML_DOT__peg_._1725).
- H2O [cytosol] + ATP [cytosol] + Pb [cytosol] => ADP [cytosol] + Phosphate [cytosol] + H+ [cytosol] + Pb [extracellular]. Lead (Pb+2) ABC transporter, encoded by 1624__SBML_DOT-SBML_DOT__peg_._1290 or 1624__SBML_DOT-SBML_DOT__peg_._1746.
- Glycine [extracellular] + H+ [extracellular] <=> Glycine [cytosol] + H+ [cytosol]. glycine transport in/out via proton symport (EC 2.A.3.1.-), encoded by 1624__SBML_DOT-SBML_DOT__peg_._524.
- H2O [cytosol] + ATP [cytosol] + L-alanylglycine [extracellular] => ADP [cytosol] + Phosphate [cytosol] + H+ [cytosol] + L-alanylglycine [cytosol]. oligopeptide-transporting ATPase (EC 3.6.3.23, 3.A.1.5.-), encoded by 1624__SBML_DOT-SBML_DOT__peg_._1344 or 1624__SBML_DOT-SBML_DOT__peg_._1346 or 1624__SBML_DOT-SBML_DOT__peg_._1345 or (1624__SBML_DOT-SBML_DOT__peg_._1348 or 1624__SBML_DOT-SBML_DOT__peg_._1368 or 1624__SBML_DOT-SBML_DOT__peg_._1574).
- H2O [cytosol] + ATP [cytosol] + ala-L-Thr-L [extracellular] => ADP [cytosol] + Phosphate [cytosol] + H+ [cytosol] + ala-L-Thr-L [cytosol]. Dipeptide transport via ABC system (ala-thr) (EC 3.A.1.5.-), encoded by 1624__SBML_DOT-SBML_DOT__peg_._1344 or 1624__SBML_DOT-SBML_DOT__peg_._1346 or 1624__SBML_DOT-SBML_DOT__peg_._1345 or (1624__SBML_DOT-SBML_DOT__peg_._1348 or 1624__SBML_DOT-SBML_DOT__peg_._1368 or 1624__SBML_DOT-SBML_DOT__peg_._1574).
- H2O [cytosol] + ATP [cytosol] + ala-L-glu-L [extracellular] => ADP [cytosol] + Phosphate [cytosol] + H+ [cytosol] + ala-L-glu-L [cytosol]. Dipeptide transport via ABC system (ala-glu) (EC 3.A.1.5.-), encoded by 1624__SBML_DOT-SBML_DOT__peg_._1344 or 1624__SBML_DOT-SBML_DOT__peg_._1346 or 1624__SBML_DOT-SBML_DOT__peg_._1345 or (1624__SBML_DOT-SBML_DOT__peg_._1348 or 1624__SBML_DOT-SBML_DOT__peg_._1368 or 1624__SBML_DOT-SBML_DOT__peg_._1574).
- Phosphoenolpyruvate [cytosol] + Salicin [extracellular] <=> Pyruvate [cytosol] + Salicin-6P [cytosol]. salicin transport via PEP:Pyr PTS, encoded by (1624__SBML_DOT-SBML_DOT__peg_._1294 or 1624__SBML_DOT-SBML_DOT__peg_._1458) and (1624__SBML_DOT-SBML_DOT__peg_._1294 or 1624__SBML_DOT-SBML_DOT__peg_._1458) and (1624__SBML_DOT-SBML_DOT__peg_._1294 or 1624__SBML_DOT-SBML_DOT__peg_._1458) and 1624__SBML_DOT-SBML_DOT__peg_._48.
- Phosphoenolpyruvate [cytosol] + GLUM [extracellular] <=> Pyruvate [cytosol] + D-Glucosamine phosphate [cytosol]. D-glucosamine transport via PEP:Pyr PTS, encoded by 1624__SBML_DOT-SBML_DOT__peg_._48.
- Phosphoenolpyruvate [cytosol] + D-Fructose [extracellular] <=> Pyruvate [cytosol] + D-fructose-1-phosphate [cytosol]. D-fructose transport via PEP:Pyr PTS, encoded by 1624__SBML_DOT-SBML_DOT__peg_._1742 and 1624__SBML_DOT-SBML_DOT__peg_._1742 and 1624__SBML_DOT-SBML_DOT__peg_._1742 and 1624__SBML_DOT-SBML_DOT__peg_._48.
- Phosphoenolpyruvate [cytosol] + D-Mannitol [extracellular] <=> Pyruvate [cytosol] + D-mannitol-1-phosphate [cytosol]. mannitol transport via PEP:Pyr PTS, encoded by 1624__SBML_DOT-SBML_DOT__peg_._1267 and 1624__SBML_DOT-SBML_DOT__peg_._1268 and 1624__SBML_DOT-SBML_DOT__peg_._1268 and 1624__SBML_DOT-SBML_DOT__peg_._48.
- Phosphoenolpyruvate [cytosol] + Maltose [extracellular] <=> Pyruvate [cytosol] + maltose-6-phosphate [cytosol]. maltose transport via PEP:Pyr PTS, encoded by 1624__SBML_DOT-SBML_DOT__peg_._48.
- Phosphoenolpyruvate [cytosol] + Sucrose [extracellular] <=> Pyruvate [cytosol] + 6-Phosphosucrose [cytosol]. sucrose transport via PEP:Pyr PTS, encoded by 1624__SBML_DOT-SBML_DOT__peg_._1639 and 1624__SBML_DOT-SBML_DOT__peg_._1639 and 1624__SBML_DOT-SBML_DOT__peg_._48.
- Phosphoenolpyruvate [cytosol] + Dulcose [extracellular] <=> Pyruvate [cytosol] + Galactitol 1-phosphate [cytosol]. Galactitol transport via PEP:Pyr PTS, encoded by 1624__SBML_DOT-SBML_DOT__peg_._184 and 1624__SBML_DOT-SBML_DOT__peg_._48.
- Phosphoenolpyruvate [cytosol] + N-Acetyl-D-glucosamine [extracellular] <=> Pyruvate [cytosol] + N-Acetyl-D-glucosamine 6-phosphate [cytosol]. N-Acetyl-D-glucosamine transport via PEP:Pyr PTS, encoded by 1624__SBML_DOT-SBML_DOT__peg_._48.
- Phosphoenolpyruvate [cytosol] + Ursin [extracellular] <=> Pyruvate [cytosol] + Arbutin-6P [cytosol]. arbutin transport via PEP:Pyr PTS, encoded by (1624__SBML_DOT-SBML_DOT__peg_._1294 or 1624__SBML_DOT-SBML_DOT__peg_._1458) and (1624__SBML_DOT-SBML_DOT__peg_._1294 or 1624__SBML_DOT-SBML_DOT__peg_._1458) and (1624__SBML_DOT-SBML_DOT__peg_._1294 or 1624__SBML_DOT-SBML_DOT__peg_._1458) and 1624__SBML_DOT-SBML_DOT__peg_._48.
- Phosphoenolpyruvate [cytosol] + Sorbitol [extracellular] <=> Pyruvate [cytosol] + Sorbitol 6-phosphate [cytosol]. D-sorbitol transport via PEP:Pyr PTS, encoded by 1624__SBML_DOT-SBML_DOT__peg_._48 and 1624__SBML_DOT-SBML_DOT__peg_._724.
- Phosphoenolpyruvate [cytosol] + D-Mannose [extracellular] <=> Pyruvate [cytosol] + D-mannose-6-phosphate [cytosol]. D-mannose transport via PEP:Pyr PTS, encoded by (1624__SBML_DOT-SBML_DOT__peg_._1671 or 1624__SBML_DOT-SBML_DOT__peg_._247) or ((1624__SBML_DOT-SBML_DOT__peg_._1362 or 1624__SBML_DOT-SBML_DOT__peg_._1669 or 1624__SBML_DOT-SBML_DOT__peg_._249) and (1624__SBML_DOT-SBML_DOT__peg_._1669 or 1624__SBML_DOT-SBML_DOT__peg_._249) and (1624__SBML_DOT-SBML_DOT__peg_._1670 or 1624__SBML_DOT-SBML_DOT__peg_._248) and 1624__SBML_DOT-SBML_DOT__peg_._48).
- D-Glucose [extracellular] + Phosphoenolpyruvate [cytosol] <=> Pyruvate [cytosol] + D-glucose-6-phosphate [cytosol]. D-glucose transport via PEP:Pyr PTS, encoded by 1624__SBML_DOT-SBML_DOT__peg_._48.
- Phosphoenolpyruvate [cytosol] + TRHL [extracellular] <=> Pyruvate [cytosol] + Trehalose 6-phosphate [cytosol]. trehalose transport via PEP:Pyr PTS, encoded by 1624__SBML_DOT-SBML_DOT__peg_._1156 and 1624__SBML_DOT-SBML_DOT__peg_._1156 and 1624__SBML_DOT-SBML_DOT__peg_._48.
- Phosphoenolpyruvate [cytosol] + CELB [extracellular] <=> Pyruvate [cytosol] + cellobiose 6-phoshate [cytosol]. cellobiose transport via PEP:Pyr PTS, encoded by 1624__SBML_DOT-SBML_DOT__peg_._161.
- H2O [cytosol] + ATP [cytosol] + Cd2+ [cytosol] => ADP [cytosol] + Phosphate [cytosol] + H+ [cytosol] + Cd2+ [extracellular]. Cadmium-translocating P-type ATPase (EC 3.6.3.3, 3.6.3.46, 3.A.3.-.-), encoded by 1624__SBML_DOT-SBML_DOT__peg_._1290 or 1624__SBML_DOT-SBML_DOT__peg_._1746.
- H2O [cytosol] => H2O [extracellular]. H2Ot5, no gene assigned.
- L-Glutamate [extracellular] + Na+ [extracellular] <=> L-Glutamate [cytosol] + Na+ [cytosol]. Na+/glutamate symport, encoded by 1624__SBML_DOT-SBML_DOT__peg_._721.
- H+ [extracellular] + Glycerol-3-phosphate [extracellular] <=> H+ [cytosol] + Glycerol-3-phosphate [cytosol]. glycerol-3-phosphate transport in via proton symport, encoded by 1624__SBML_DOT-SBML_DOT__peg_._1078.
- H2O [cytosol] + ATP [cytosol] + Cys-Gly [extracellular] => ADP [cytosol] + Phosphate [cytosol] + H+ [cytosol] + Cys-Gly [cytosol]. oligopeptide-transporting ATPase (EC 3.6.3.23, 3.A.1.5.-), encoded by 1624__SBML_DOT-SBML_DOT__peg_._1344 or 1624__SBML_DOT-SBML_DOT__peg_._1346 or 1624__SBML_DOT-SBML_DOT__peg_._1345 or (1624__SBML_DOT-SBML_DOT__peg_._1348 or 1624__SBML_DOT-SBML_DOT__peg_._1368 or 1624__SBML_DOT-SBML_DOT__peg_._1574).
- NH3 [extracellular] <=> NH3 [cytosol]. Ammonia transport via diffusion, encoded by 1624__SBML_DOT-SBML_DOT__peg_._1833.
- H2O [cytosol] + ATP [cytosol] + Gly-Met [extracellular] => ADP [cytosol] + Phosphate [cytosol] + H+ [cytosol] + Gly-Met [cytosol]. oligopeptide-transporting ATPase (EC 3.6.3.23, 3.A.1.5.-), encoded by 1624__SBML_DOT-SBML_DOT__peg_._1344 or 1624__SBML_DOT-SBML_DOT__peg_._1346 or 1624__SBML_DOT-SBML_DOT__peg_._1345 or (1624__SBML_DOT-SBML_DOT__peg_._1348 or 1624__SBML_DOT-SBML_DOT__peg_._1368 or 1624__SBML_DOT-SBML_DOT__peg_._1574).
- H2O [cytosol] + ATP [cytosol] + Phosphate [extracellular] <=> ADP [cytosol] + 2 Phosphate [cytosol] + H+ [cytosol]. phosphate-transporting ATPase (EC 3.6.3.27, 3.A.1.7.-, 7.3.2.1), encoded by (1624__SBML_DOT-SBML_DOT__peg_._1416 or 1624__SBML_DOT-SBML_DOT__peg_._1417) and 1624__SBML_DOT-SBML_DOT__peg_._1418 and 1624__SBML_DOT-SBML_DOT__peg_._1419 and 1624__SBML_DOT-SBML_DOT__peg_._1420.
- H2O [cytosol] + ATP [cytosol] + L-Methionine [extracellular] => ADP [cytosol] + Phosphate [cytosol] + L-Methionine [cytosol] + H+ [cytosol]. nonpolar-amino-acid-transporting ATPase (EC 3.6.3.22), encoded by (1624__SBML_DOT-SBML_DOT__peg_._1714 or 1624__SBML_DOT-SBML_DOT__peg_._1726) and (1624__SBML_DOT-SBML_DOT__peg_._1716 or 1624__SBML_DOT-SBML_DOT__peg_._1725).
- 0.5 O2 [cytosol] + 2.5 H+ [cytosol] + Ubiquinol-8 [cytosol] => H2O [cytosol] + 2.5 H+ [extracellular] + Ubiquinone-8 [cytosol]. cytochrome oxidase bo3 (ubiquinol-8: 2.5 protons), encoded by 1624__SBML_DOT-SBML_DOT__peg_._609 and 1624__SBML_DOT-SBML_DOT__peg_._610.
- H2O [cytosol] + ATP [cytosol] + Zn2+ [extracellular] => ADP [cytosol] + Phosphate [cytosol] + Zn2+ [cytosol] + H+ [cytosol]. zinc transport via ABC system (EC 3.A.1.15.-, 7.2.2.s), encoded by 1624__SBML_DOT-SBML_DOT__peg_._1235.
- H2O [cytosol] + ATP [cytosol] + ala-L-asp-L [extracellular] => ADP [cytosol] + Phosphate [cytosol] + H+ [cytosol] + ala-L-asp-L [cytosol]. oligopeptide-transporting ATPase (EC 3.6.3.23, 3.A.1.5.-), encoded by 1624__SBML_DOT-SBML_DOT__peg_._1344 or 1624__SBML_DOT-SBML_DOT__peg_._1346 or 1624__SBML_DOT-SBML_DOT__peg_._1345 or (1624__SBML_DOT-SBML_DOT__peg_._1348 or 1624__SBML_DOT-SBML_DOT__peg_._1368 or 1624__SBML_DOT-SBML_DOT__peg_._1574).
- NADH [cytosol] + 3.8 H+ [cytosol] + 2-Demethylmenaquinone 8 [cytosol] <=> NAD [cytosol] + 2.8 H+ [extracellular] + 2-Demethylmenaquinol 8 [cytosol]. NADH dehydrogenase (demethylmenaquinone-8 & 2.8 protons) (EC 1.6.5.3), encoded by 1624__SBML_DOT-SBML_DOT__peg_._1276.
- H2O [cytosol] + ATP [cytosol] + Gly-Phe [extracellular] => ADP [cytosol] + Phosphate [cytosol] + H+ [cytosol] + Gly-Phe [cytosol]. Gly-Phe ABC transporters (EC 3.A.1.5.-), encoded by 1624__SBML_DOT-SBML_DOT__peg_._1344 or 1624__SBML_DOT-SBML_DOT__peg_._1346 or 1624__SBML_DOT-SBML_DOT__peg_._1345 or (1624__SBML_DOT-SBML_DOT__peg_._1348 or 1624__SBML_DOT-SBML_DOT__peg_._1368 or 1624__SBML_DOT-SBML_DOT__peg_._1574).
- H+ [extracellular] + D-Serine [extracellular] <=> H+ [cytosol] + D-Serine [cytosol]. D-serine transport via proton symport (EC 2.A.3.1.-), encoded by 1624__SBML_DOT-SBML_DOT__peg_._524.
- L-Serine [extracellular] + H+ [extracellular] <=> L-Serine [cytosol] + H+ [cytosol]. SERt2 (EC 2.A.42.-.-), encoded by 1624__SBML_DOT-SBML_DOT__peg_._524.
- H2O [cytosol] + ATP [cytosol] + D-Methionine [extracellular] => ADP [cytosol] + Phosphate [cytosol] + H+ [cytosol] + D-Methionine [cytosol]. D-methionine transport via ABC system (EC 7.4.2.j), encoded by (1624__SBML_DOT-SBML_DOT__peg_._1714 or 1624__SBML_DOT-SBML_DOT__peg_._1726) and (1624__SBML_DOT-SBML_DOT__peg_._1716 or 1624__SBML_DOT-SBML_DOT__peg_._1725).
- H2O [cytosol] + ATP [cytosol] + Gly-Cys [extracellular] => ADP [cytosol] + Phosphate [cytosol] + H+ [cytosol] + Gly-Cys [cytosol]. Gly-Cys ABC transporters (EC 3.A.1.5.-), encoded by 1624__SBML_DOT-SBML_DOT__peg_._1344 or 1624__SBML_DOT-SBML_DOT__peg_._1346 or 1624__SBML_DOT-SBML_DOT__peg_._1345 or (1624__SBML_DOT-SBML_DOT__peg_._1348 or 1624__SBML_DOT-SBML_DOT__peg_._1368 or 1624__SBML_DOT-SBML_DOT__peg_._1574).
- H+ [extracellular] + XAN [extracellular] <=> H+ [cytosol] + XAN [cytosol]. Xanthine ion-coupled transport (EC 2.A.40.-.-), encoded by 1624__SBML_DOT-SBML_DOT__peg_._874.
- NADH [cytosol] + 4.5 H+ [cytosol] + Ubiquinone-8 [cytosol] <=> NAD [cytosol] + 3.5 H+ [extracellular] + Ubiquinol-8 [cytosol]. NADH dehydrogenase (ubiquinone-8 & 3.5 protons) (EC 1.6.5.3), encoded by 1624__SBML_DOT-SBML_DOT__peg_._1276.
- H2O [cytosol] + ATP [cytosol] + Gly-Gln [extracellular] => ADP [cytosol] + Phosphate [cytosol] + H+ [cytosol] + Gly-Gln [cytosol]. oligopeptide-transporting ATPase (EC 3.6.3.23, 3.A.1.5.-), encoded by 1624__SBML_DOT-SBML_DOT__peg_._1344 or 1624__SBML_DOT-SBML_DOT__peg_._1346 or 1624__SBML_DOT-SBML_DOT__peg_._1345 or (1624__SBML_DOT-SBML_DOT__peg_._1348 or 1624__SBML_DOT-SBML_DOT__peg_._1368 or 1624__SBML_DOT-SBML_DOT__peg_._1574).
- H+ [extracellular] + Riboflavin [extracellular] <=> H+ [cytosol] + Riboflavin [cytosol]. riboflavin transport in via proton symport, encoded by 1624__SBML_DOT-SBML_DOT__peg_._537.
- H+ [extracellular] + D-Alanine [extracellular] <=> H+ [cytosol] + D-Alanine [cytosol]. D-alanine transport via proton symport (EC 2.A.3.1.-), encoded by 1624__SBML_DOT-SBML_DOT__peg_._524 or 1624__SBML_DOT-SBML_DOT__peg_._524.
- L-Malate [extracellular] + Na+ [extracellular] <=> L-Malate [cytosol] + Na+ [cytosol]. Na+/malate symporter, encoded by 1624__SBML_DOT-SBML_DOT__peg_._894.
- H+ [extracellular] + L-Malate [extracellular] <=> H+ [cytosol] + L-Malate [cytosol]. Maltose permease MAL31 (EC 2.A.56.-.-), encoded by 1624__SBML_DOT-SBML_DOT__peg_._894.
- L-Lysine [extracellular] + H+ [extracellular] <=> L-Lysine [cytosol] + H+ [cytosol]. L-lysine reversible transport via proton symport, encoded by 1624__SBML_DOT-SBML_DOT__peg_._1765.
- H2O [cytosol] + ATP [cytosol] + Gly-Tyr [extracellular] => ADP [cytosol] + Phosphate [cytosol] + H+ [cytosol] + Gly-Tyr [cytosol]. Gly-Try ABC transporters (EC 3.A.1.5.-), encoded by 1624__SBML_DOT-SBML_DOT__peg_._1344 or 1624__SBML_DOT-SBML_DOT__peg_._1346 or 1624__SBML_DOT-SBML_DOT__peg_._1345 or (1624__SBML_DOT-SBML_DOT__peg_._1348 or 1624__SBML_DOT-SBML_DOT__peg_._1368 or 1624__SBML_DOT-SBML_DOT__peg_._1574).
- H2O [cytosol] + ATP [cytosol] + fe3 [extracellular] => ADP [cytosol] + Phosphate [cytosol] + H+ [cytosol] + fe3 [cytosol]. ATP phosphohydrolase (ferric-ion-transporting) (EC 3.6.3.30, 7.2.2.e), no gene assigned.
- H+ [cytosol] + Na+ [extracellular] <=> H+ [extracellular] + Na+ [cytosol]. Proton sodium antiport, encoded by 1624__SBML_DOT-SBML_DOT__peg_._1179 or 1624__SBML_DOT-SBML_DOT__peg_._1279 or (1624__SBML_DOT-SBML_DOT__peg_._1279 and 1624__SBML_DOT-SBML_DOT__peg_._531).
- Mn2+ [extracellular] + H+ [extracellular] => Mn2+ [cytosol] + H+ [cytosol]. manganese transport in via proton symport (EC 2.A.55.-.-), encoded by 1624__SBML_DOT-SBML_DOT__peg_._155.
- Co2+ [cytosol] <=> Co2+ [extracellular]. cobalt transport in/out via permease (no H+), encoded by 1624__SBML_DOT-SBML_DOT__peg_._105.
- H2O [cytosol] + ATP [cytosol] + L-Methionine S-oxide [extracellular] => ADP [cytosol] + Phosphate [cytosol] + H+ [cytosol] + L-Methionine S-oxide [cytosol]. L-methionine S-oxide transport via ABC system, encoded by (1624__SBML_DOT-SBML_DOT__peg_._1714 or 1624__SBML_DOT-SBML_DOT__peg_._1726) and (1624__SBML_DOT-SBML_DOT__peg_._1716 or 1624__SBML_DOT-SBML_DOT__peg_._1725).
- Cl- [cytosol] <=> Cl- [extracellular]. chlorideion transport out via diffusion, encoded by 1624__SBML_DOT-SBML_DOT__peg_._1575 or 1624__SBML_DOT-SBML_DOT__peg_._1579 or 1624__SBML_DOT-SBML_DOT__peg_._1580.
- 2-Oxoglutarate [extracellular] + H+ [extracellular] <=> 2-Oxoglutarate [cytosol] + H+ [cytosol]. Transport of a-ketoglutarate, extracellular (EC 2.A.1.6.-), encoded by 1624__SBML_DOT-SBML_DOT__peg_._894.
- H2O [cytosol] + ATP [cytosol] + Hg2+ [cytosol] => ADP [cytosol] + Phosphate [cytosol] + H+ [cytosol] + Hg2+ [extracellular]. Mercury (Hg+2) ABC transporter, encoded by 1624__SBML_DOT-SBML_DOT__peg_._1290 or 1624__SBML_DOT-SBML_DOT__peg_._1746.
- H2O [cytosol] + ATP [cytosol] + Ala-Leu [extracellular] => ADP [cytosol] + Phosphate [cytosol] + H+ [cytosol] + Ala-Leu [cytosol]. oligopeptide-transporting ATPase (EC 3.6.3.23, 3.A.1.5.-), encoded by 1624__SBML_DOT-SBML_DOT__peg_._1344 or 1624__SBML_DOT-SBML_DOT__peg_._1346 or 1624__SBML_DOT-SBML_DOT__peg_._1345 or (1624__SBML_DOT-SBML_DOT__peg_._1348 or 1624__SBML_DOT-SBML_DOT__peg_._1368 or 1624__SBML_DOT-SBML_DOT__peg_._1574).
- H2O [cytosol] + ATP [cytosol] + gly-asp-L [extracellular] => ADP [cytosol] + Phosphate [cytosol] + H+ [cytosol] + gly-asp-L [cytosol]. oligopeptide-transporting ATPase (EC 3.6.3.23), encoded by 1624__SBML_DOT-SBML_DOT__peg_._1344 or 1624__SBML_DOT-SBML_DOT__peg_._1346 or 1624__SBML_DOT-SBML_DOT__peg_._1345 or (1624__SBML_DOT-SBML_DOT__peg_._1348 or 1624__SBML_DOT-SBML_DOT__peg_._1368 or 1624__SBML_DOT-SBML_DOT__peg_._1574).
- H+ [extracellular] + HYXN [extracellular] <=> H+ [cytosol] + HYXN [cytosol]. Hypoxanthine ion-coupled transport, encoded by 1624__SBML_DOT-SBML_DOT__peg_._1884.
- H2O [cytosol] + ATP [cytosol] + gly-pro-L [extracellular] => ADP [cytosol] + Phosphate [cytosol] + H+ [cytosol] + gly-pro-L [cytosol]. Dipeptide transport via ABC system (gly-pro-L) (EC 3.A.1.5.-), encoded by 1624__SBML_DOT-SBML_DOT__peg_._1344 or 1624__SBML_DOT-SBML_DOT__peg_._1346 or 1624__SBML_DOT-SBML_DOT__peg_._1345 or (1624__SBML_DOT-SBML_DOT__peg_._1348 or 1624__SBML_DOT-SBML_DOT__peg_._1368 or 1624__SBML_DOT-SBML_DOT__peg_._1574).
- H2O [cytosol] + ATP [cytosol] + Gly-Leu [extracellular] => ADP [cytosol] + Phosphate [cytosol] + H+ [cytosol] + Gly-Leu [cytosol]. Gly-Leu ABC transporters (EC 3.A.1.5.-), encoded by 1624__SBML_DOT-SBML_DOT__peg_._1344 or 1624__SBML_DOT-SBML_DOT__peg_._1346 or 1624__SBML_DOT-SBML_DOT__peg_._1345 or (1624__SBML_DOT-SBML_DOT__peg_._1348 or 1624__SBML_DOT-SBML_DOT__peg_._1368 or 1624__SBML_DOT-SBML_DOT__peg_._1574).
- H2O [cytosol] + ATP [cytosol] + BIOT [extracellular] => ADP [cytosol] + Phosphate [cytosol] + H+ [cytosol] + BIOT [cytosol]. Biotin ABC transporter, encoded by 1624__SBML_DOT-SBML_DOT__peg_._1655.
- O2 [extracellular] <=> O2 [cytosol]. O2 transport via diffusion, no gene assigned.
- H2O [cytosol] + ATP [cytosol] + gly-glu-L [extracellular] => ADP [cytosol] + Phosphate [cytosol] + H+ [cytosol] + gly-glu-L [cytosol]. Dipeptide transport via ABC system (gly-glu), encoded by 1624__SBML_DOT-SBML_DOT__peg_._1344 or 1624__SBML_DOT-SBML_DOT__peg_._1346 or 1624__SBML_DOT-SBML_DOT__peg_._1345 or (1624__SBML_DOT-SBML_DOT__peg_._1348 or 1624__SBML_DOT-SBML_DOT__peg_._1368 or 1624__SBML_DOT-SBML_DOT__peg_._1574).
- H2O [cytosol] + ATP [cytosol] + Ala-Gln [extracellular] => ADP [cytosol] + Phosphate [cytosol] + H+ [cytosol] + Ala-Gln [cytosol]. oligopeptide-transporting ATPase (EC 3.6.3.23, 3.A.1.5.-), encoded by 1624__SBML_DOT-SBML_DOT__peg_._1344 or 1624__SBML_DOT-SBML_DOT__peg_._1346 or 1624__SBML_DOT-SBML_DOT__peg_._1345 or (1624__SBML_DOT-SBML_DOT__peg_._1348 or 1624__SBML_DOT-SBML_DOT__peg_._1368 or 1624__SBML_DOT-SBML_DOT__peg_._1574).
- H+ [extracellular] + Uracil [extracellular] <=> H+ [cytosol] + Uracil [cytosol]. Uracil permease (EC 2.A.40.-.-), encoded by 1624__SBML_DOT-SBML_DOT__peg_._76.
- H2O [cytosol] + ATP [cytosol] + met-L-ala-L [extracellular] => ADP [cytosol] + Phosphate [cytosol] + H+ [cytosol] + met-L-ala-L [cytosol]. Dipeptide transport via ABC system (met-ala) (EC 3.A.1.5.-), encoded by 1624__SBML_DOT-SBML_DOT__peg_._1344 or 1624__SBML_DOT-SBML_DOT__peg_._1346 or 1624__SBML_DOT-SBML_DOT__peg_._1345 or (1624__SBML_DOT-SBML_DOT__peg_._1348 or 1624__SBML_DOT-SBML_DOT__peg_._1368 or 1624__SBML_DOT-SBML_DOT__peg_._1574).
- H2O [cytosol] + ATP [cytosol] + gly-asn-L [extracellular] => ADP [cytosol] + Phosphate [cytosol] + H+ [cytosol] + gly-asn-L [cytosol]. Dipeptide transport via ABC system (gly-asn) (EC 3.A.1.5.-), encoded by 1624__SBML_DOT-SBML_DOT__peg_._1344 or 1624__SBML_DOT-SBML_DOT__peg_._1346 or 1624__SBML_DOT-SBML_DOT__peg_._1345 or (1624__SBML_DOT-SBML_DOT__peg_._1348 or 1624__SBML_DOT-SBML_DOT__peg_._1368 or 1624__SBML_DOT-SBML_DOT__peg_._1574).
- K+ [extracellular] <=> K+ [cytosol]. Potassium uptake (EC 1.A.1.-.-), encoded by 1624__SBML_DOT-SBML_DOT__peg_._492.
- H2O [cytosol] + ATP [cytosol] + Ala-His [extracellular] => ADP [cytosol] + Phosphate [cytosol] + H+ [cytosol] + Ala-His [cytosol]. oligopeptide-transporting ATPase (EC 3.6.3.23, 3.A.1.5.-), encoded by 1624__SBML_DOT-SBML_DOT__peg_._1344 or 1624__SBML_DOT-SBML_DOT__peg_._1346 or 1624__SBML_DOT-SBML_DOT__peg_._1345 or (1624__SBML_DOT-SBML_DOT__peg_._1348 or 1624__SBML_DOT-SBML_DOT__peg_._1368 or 1624__SBML_DOT-SBML_DOT__peg_._1574).
- CO2 [extracellular] <=> CO2 [cytosol]. CO2 transporter via diffusion, no gene assigned.
- H+ [extracellular] + Folate [extracellular] => H+ [cytosol] + Folate [cytosol]. folate transport via proton simport, no gene assigned.
- CoA [extracellular] => CoA [cytosol]. CoA transporter, no gene assigned.
- H+ [extracellular] + ocdca [extracellular] => H+ [cytosol] + ocdca [cytosol]. Octadecanoate transport via proton symport, no gene assigned.
- H2O [cytosol] + ATP [cytosol] + L-Isoleucine [extracellular] => ADP [cytosol] + Phosphate [cytosol] + H+ [cytosol] + L-Isoleucine [cytosol]. nonpolar-amino-acid-transporting ATPase (EC 3.6.3.22), no gene assigned.
- Ca2+ [extracellular] + H+ [cytosol] => Ca2+ [cytosol] + H+ [extracellular]. calcium transport in/out via proton antiporter (EC 2.A.19.-.-), no gene assigned.
- H2O [cytosol] + ATP [cytosol] + Spermidine [extracellular] => ADP [cytosol] + Phosphate [cytosol] + H+ [cytosol] + Spermidine [cytosol]. spermidine transport via ABC system (EC 3.6.3.31), no gene assigned.
- Sulfate [extracellular] + H+ [extracellular] => Sulfate [cytosol] + H+ [cytosol]. sulfate transport in via proton symport (EC 2.A.53.-.-), no gene assigned.
- H2O [cytosol] + ATP [cytosol] + Heme [extracellular] => ADP [cytosol] + Phosphate [cytosol] + Heme [cytosol] + H+ [cytosol]. Heme transport via ABC system, no gene assigned.
- H+ [extracellular] + Guanosine [extracellular] => H+ [cytosol] + Guanosine [cytosol]. Guanosine ion-coupled transport, no gene assigned.
- NADP [extracellular] => NADP [cytosol]. NADP transporter, no gene assigned.
- H2O [cytosol] + ATP [cytosol] + L-Valine [extracellular] => ADP [cytosol] + Phosphate [cytosol] + H+ [cytosol] + L-Valine [cytosol]. nonpolar-amino-acid-transporting ATPase (EC 3.6.3.22), no gene assigned.
- Menaquinone 7 [extracellular] => Menaquinone 7 [cytosol]. Menaquinone transport, no gene assigned.
- H2O [cytosol] + ATP [cytosol] + Thiamin [extracellular] => ADP [cytosol] + Phosphate [cytosol] + H+ [cytosol] + Thiamin [cytosol]. thiamine transport via ABC system (EC 7.6.2.p), no gene assigned.
- L-Tryptophan [extracellular] + H+ [extracellular] => L-Tryptophan [cytosol] + H+ [cytosol]. L-tryptophan transport in via proton symport (EC 2.A.3.1.-), no gene assigned.
- Lanosterol [extracellular] => Lanosterol [cytosol]. ATP-dependent permease AUS1, no gene assigned.
- H2O [cytosol] + ATP [cytosol] + Cu2+ [extracellular] => ADP [cytosol] + Phosphate [cytosol] + Cu2+ [cytosol] + H+ [cytosol]. Copper transport via ABC system, encoded by 1624__SBML_DOT-SBML_DOT__peg_._1290 or 1624__SBML_DOT-SBML_DOT__peg_._1353 or 1624__SBML_DOT-SBML_DOT__peg_._1539 or 1624__SBML_DOT-SBML_DOT__peg_._1746.
- H2O [cytosol] + ATP [cytosol] + Cu2+ [cytosol] => ADP [cytosol] + Phosphate [cytosol] + Cu2+ [extracellular] + H+ [cytosol]. Copper-transporting ATPase (EC 3.6.3.-, 3.6.3.4, 3.A.3.-.-), encoded by 1624__SBML_DOT-SBML_DOT__peg_._1290 or 1624__SBML_DOT-SBML_DOT__peg_._1353 or 1624__SBML_DOT-SBML_DOT__peg_._1539 or 1624__SBML_DOT-SBML_DOT__peg_._1746.
- NADH [cytosol] + 3 H+ [cytosol] + Menaquinone 8 [cytosol] => NAD [cytosol] + 2 H+ [extracellular] + Menaquinol 8 [cytosol]. NADH dehydrogenase (menaquinone-8 & 2 protons) (EC 1.6.5.3), encoded by 1624__SBML_DOT-SBML_DOT__peg_._1276.
- 0.5 O2 [cytosol] + 2 H+ [cytosol] + Menaquinol 8 [cytosol] => H2O [cytosol] + 2 H+ [extracellular] + Menaquinone 8 [cytosol]. cytochrome oxidase bd (menaquinol-8: 2 protons), encoded by 1624__SBML_DOT-SBML_DOT__peg_._610 or 1624__SBML_DOT-SBML_DOT__peg_._609.
- H2O [cytosol] + ATP [cytosol] + Mg [extracellular] => ADP [cytosol] + Phosphate [cytosol] + H+ [cytosol] + Mg [cytosol]. Mg2+-importing ATPase (EC 3.6.3.2, 7.2.2.m), no gene assigned.
- Mg [cytosol] <=> Mg [extracellular]. magnesium transport in/out via permease (no H+) (EC 1.A.35.-.-), encoded by 1624__SBML_DOT-SBML_DOT__peg_._105.

Genes: 1624__SBML_DOT-SBML_DOT__peg_._610, 1624__SBML_DOT-SBML_DOT__peg_._1714, 1624__SBML_DOT-SBML_DOT__peg_._1726, 1624__SBML_DOT-SBML_DOT__peg_._1716, 1624__SBML_DOT-SBML_DOT__peg_._1725, 1624__SBML_DOT-SBML_DOT__peg_._1290, 1624__SBML_DOT-SBML_DOT__peg_._1746, 1624__SBML_DOT-SBML_DOT__peg_._524, 1624__SBML_DOT-SBML_DOT__peg_._1344, 1624__SBML_DOT-SBML_DOT__peg_._1346, 1624__SBML_DOT-SBML_DOT__peg_._1345, 1624__SBML_DOT-SBML_DOT__peg_._1348, 1624__SBML_DOT-SBML_DOT__peg_._1368, 1624__SBML_DOT-SBML_DOT__peg_._1574, 1624__SBML_DOT-SBML_DOT__peg_._1294, 1624__SBML_DOT-SBML_DOT__peg_._1458, 1624__SBML_DOT-SBML_DOT__peg_._48, 1624__SBML_DOT-SBML_DOT__peg_._1742, 1624__SBML_DOT-SBML_DOT__peg_._721, 1624__SBML_DOT-SBML_DOT__peg_._1353, 1624__SBML_DOT-SBML_DOT__peg_._1539, 1624__SBML_DOT-SBML_DOT__peg_._1078, 1624__SBML_DOT-SBML_DOT__peg_._1267, 1624__SBML_DOT-SBML_DOT__peg_._1268, 1624__SBML_DOT-SBML_DOT__peg_._1833, 1624__SBML_DOT-SBML_DOT__peg_._1416, 1624__SBML_DOT-SBML_DOT__peg_._1417, 1624__SBML_DOT-SBML_DOT__peg_._1418, 1624__SBML_DOT-SBML_DOT__peg_._1419, 1624__SBML_DOT-SBML_DOT__peg_._1420, 1624__SBML_DOT-SBML_DOT__peg_._609, 1624__SBML_DOT-SBML_DOT__peg_._1235, 1624__SBML_DOT-SBML_DOT__peg_._1276, 1624__SBML_DOT-SBML_DOT__peg_._1639, 1624__SBML_DOT-SBML_DOT__peg_._184, 1624__SBML_DOT-SBML_DOT__peg_._874, 1624__SBML_DOT-SBML_DOT__peg_._537, 1624__SBML_DOT-SBML_DOT__peg_._724, 1624__SBML_DOT-SBML_DOT__peg_._894, 1624__SBML_DOT-SBML_DOT__peg_._1671, 1624__SBML_DOT-SBML_DOT__peg_._247, 1624__SBML_DOT-SBML_DOT__peg_._1362, 1624__SBML_DOT-SBML_DOT__peg_._1669, 1624__SBML_DOT-SBML_DOT__peg_._249, 1624__SBML_DOT-SBML_DOT__peg_._1670, 1624__SBML_DOT-SBML_DOT__peg_._248, 1624__SBML_DOT-SBML_DOT__peg_._1765, 1624__SBML_DOT-SBML_DOT__peg_._1179, 1624__SBML_DOT-SBML_DOT__peg_._1279, 1624__SBML_DOT-SBML_DOT__peg_._531, 1624__SBML_DOT-SBML_DOT__peg_._155, 1624__SBML_DOT-SBML_DOT__peg_._105, 1624__SBML_DOT-SBML_DOT__peg_._1575, 1624__SBML_DOT-SBML_DOT__peg_._1579, 1624__SBML_DOT-SBML_DOT__peg_._1580, 1624__SBML_DOT-SBML_DOT__peg_._1156, 1624__SBML_DOT-SBML_DOT__peg_._1884, 1624__SBML_DOT-SBML_DOT__peg_._1655, 1624__SBML_DOT-SBML_DOT__peg_._76, 1624__SBML_DOT-SBML_DOT__peg_._492, 1624__SBML_DOT-SBML_DOT__peg_._161